One subsystem of The Consensus Genome-Scale Metabolic Model of Yeast (hongzhonglu/digital_cell_course), a genome-scale metabolic model of Saccharomyces cerevisiae S288C: 4 reactions and 5 genes.

reaction | equation | compartment | EC | gene rule | PMID
(R,R)-butanediol dehydrogenase | (R,R)-2,3-butanediol + NAD <-> (R)-acetoin + H+ + NADH | cytoplasm | 1.1.1.4 | BDH1 | -
acetaldehyde condensation | 2 acetaldehyde -> (R)-acetoin | cytoplasm | 4.1.1.-, 4.1.1.1, 4.1.1.43, 4.1.1.74 | PDC6 or PDC1 or PDC5 | 12902239
Acetoacetate:CoA ligase (AMP-forming) | ATP + CoA + acetoacetate -> acetoacetyl-CoA + AMP + diphosphate | cytoplasm | 6.2.1.16 | - | -
meso-2,3-butanediol dehydrogenase | NAD + meso-2,3-butanediol <-> H+ + NADH + acetoin | cytoplasm | 1.1.1.- | BDH2 or BDH1 | -

Subsystem: Butanoate metabolism